SRR9205961.asm1 (Gibbons-Lab/2021_microbiome_course_data): One carbon pool by folate
Organism: an organism or community that the file does not name
3 reactions and 5 genes.
The model file names no subsystems; reactions are grouped by the subsystem or pathway that their identifiers have in BiGG, VMH, KEGG or MetaCyc, so a group may be only a fragment of its pathway.

- 7,8-Dihydrofolate + H+ + NADH → NAD+ + 5,6,7,8-Tetrahydrofolate in the cytosol. Dihydrofolate reductase (NAD+) (EC 1.5.1.3), encoded by k141_1_133 or k141_1_134. KEGG R00936; MetaNetX MNXR97402.
- S Aminomethyldihydrolipoylprotein CH6NS2X + 5,6,7,8-Tetrahydrofolate → Dihydrolipolprotein H2S2X + 5,10-Methylenetetrahydrofolate + Ammonium in the cytosol. Glycine cleavage complex (EC 2.1.2.10), encoded by k141_1_208 or k141_62_403. KEGG R04125; MetaNetX MNXR100068.
- N1-(5-Phospho-D-ribosyl)glycinamide + H2O + 5,10-Methenyltetrahydrofolate → N2-Formyl-N1-(5-phospho-D-ribosyl)glycinamide + 2 H+ + 5,6,7,8-Tetrahydrofolate in the cytosol. FGFT_1, encoded by k141_1_16.